AGORA2 Lactobacillus paracasei subsp paracasei Lpp230: Heme synthesis
Organism: Lactobacillus paracasei subsp paracasei Lpp230
6 reactions and 1 gene.
Reactions are grouped by the subsystem they have in other AGORA2 strains.

1. Ferrochelatase, Cytosol
   Fe2+ + Protoporphyrin → 2 H+ + Protoheme  (cytoplasm)
   Genes: LPP230_RS03430
   MetaNetX MNXR70157

2. glutamate-1-semialdehyde aminotransferase, EC 5.4.3.8
   L-Glutamate 1-semialdehyde ⇌ 5-Amino-4-oxopentanoate  (cytoplasm)
   MetaNetX MNXR2422

3. Porphobilinogen Synthase, EC 4.2.1.24
   2 5-Amino-4-oxopentanoate → 2 H2O + H+ + Porphobilinogen  (cytoplasm)
   Rhea 24067; KEGG R00036; MetaNetX MNXR103095

4. Hydroxymethylbilane Synthase, EC 2.5.1.61, 4.3.1.8
   H2O + 4 Porphobilinogen → Hydroxymethylbilane + 4 Ammonium  (cytoplasm)
   Rhea 13188; KEGG R00084; MetaNetX MNXR100658

5. Uroporphyrinogen-Iii Synthase, EC 4.2.1.75
   Hydroxymethylbilane → H2O + Uroporphyrinogen III  (cytoplasm)
   KEGG R03165; MetaNetX MNXR105139

6. Uroporphyrinogen Decarboxylase (Uroporphyrinogen Iii), EC 4.1.1.37
   4 H+ + Uroporphyrinogen III → 4 CO2 + Coproporphyrinogen III  (cytoplasm)
   KEGG R03197; MetaNetX MNXR105140